Histidine Metabolism in Bacteroides thetaiotaomicron VPI-5482
Subsystem of iexGF_MM_BT (opencobra/cobratoolbox), a genome-scale metabolic model of Bacteroides thetaiotaomicron VPI-5482. It holds 24 reactions and 41 genes.

1. ATP phosphoribosyltransferase (BTATPPRT)
   BTatp + BTprpp => BTppi + BTprbatp  (cytosol)
   Genes: BT_0200

2. phosphoribosyl-ATP pyrophosphatase (BTPRATPP)
   BTh2o + BTprbatp => BTh + BTppi + BTprbamp  (cytosol)
   Genes: BT_1377

3. phosphoribosyl-AMP cyclohydrolase (BTPRAMPC)
   BTh2o + BTprbamp => BTprfp  (cytosol)
   Genes: BT_1377

4. 1-(5-phosphoribosyl)-5-[(5-phosphoribosylamino)methylideneamino)imidazole-4-carboxamide isomerase (BTPRMICI)
   BTprfp <=> BTprlp  (cytosol)
   Genes: BT_1379

5. Imidazole-glycerol-3-phosphate synthase (BTIG3PS)
   BTgln-L + BTprlp => BTh + BTglu-L + BTaicar + BTeig3p  (cytosol)
   Genes: BT_1378 and BT_1380

6. imidazoleglycerol-phosphate dehydratase (BTIGPDH)
   BTeig3p => BTh2o + BTimacp  (cytosol)
   Genes: BT_0203

7. hydrolysis of L-Carnosine for uptake (BTCARNCNc)
   BTh2o + BTcarn <=> BThis-L + BTala-B  (cytosol)
   Genes: BT_4045 or BT_1615

8. Histidine ammonia-lyase (EC 4.3.1.3) (BTHISD)
   BThis-L => BTnh4 + BTurcan  (cytosol)
   Genes: BT_2690

9. urocanase (BTURCN)
   BTh2o + BTurcan => BT4izp  (cytosol)
   Genes: BT_2694

10. imidazolonepropionase (BTIZPN)
   BTh2o + BT4izp => BTh + BTforglu  (cytosol)
   Genes: BT_2692

11. histidinol dehydrogenase (BTHISTD)
   BTh2o + 2 BTnad + BThistd => 3 BTh + 2 BTnadh + BThis-L  (cytosol)
   Genes: BT_0201

12. histidinol-phosphatase (BTHISTP)
   BTh2o + BThisp => BTpi + BThistd  (cytosol)
   Genes: BT_0203 or BT_1478 or BT_4257

13. Histidinol-phosphate aminotransferase (EC 2.6.1.9) (BTHSTPTr)
   BTakg + BThisp <=> BTglu-L + BTimacp  (cytosol)
   Genes: BT_0202

14. histidase (MMHISD)
   MMhis-L => MMnh4 + MMurcan  (cytosol)
   Genes: 15109.1

15. urocanase (MMURCN)
   MMh2o + MMurcan => MM4izp  (cytosol)
   Genes: 243537.1

16. imidazolonepropionase (MMIZPN)
   MMh2o + MM4izp => MMh + MMforglu  (cytosol)

17. Glutamate formimidoyltransferase (MMGluForTx)
   MMh + MMthf + MMforglu => MMglu-L + MM5forthf  (cytosol)
   Genes: 14317.1 or 14317.2

18. histidine decarboxylase (MMHISDC)
   MMh + MMhis-L => MMco2 + MMhista  (cytosol)
   Genes: 15186.1 or 13195.1

19. Histaminase (MMHISTASE)
   MMh2o + MMo2 + MMhista => MMh2o2 + MMnh4 + MMim4act  (cytosol)
   Genes: 237940.1 or 237940.2 or 76507.1

20. Imidazole acetaldeyde dehydrogenase (MMIMACTD)
   MMh2o + MMnad + MMim4act => 2 MMh + MMnadh + MMim4ac  (cytosol)
   Genes: 19378.1 or 56752.1 or 110695.1 or 11668.1 or 11671.1 or 19378.2 or 19378.3

21. S-Adenosyl-L-methionine:histamine N-tele-methyltransferase (MMSAMHISTA)
   MMamet + MMhista => MMh + MMahcys + MMmhista  (cytosol)
   Genes: 140483.1

22. N-Methylhistamine:oxygen oxidoreductase (deaminating) (MMMHISOR)
   MMh2o + MMo2 + MMmhista => MMh2o2 + MMnh4 + MM3mldz  (cytosol)
   Genes: 237940.1 or 237940.2 or 11754.1 or 76507.1

23. 3-Methylimidazole acetaldehyde:NAD+ oxidoreductase (MMMACOXO)
   MMh2o + MMnad + MM3mldz => 2 MMh + MMnadh + MM3mlda  (cytosol)
   Genes: 109731.1 or 11670.1 or 67689.1 or 56847.1

24. Imidazole acetaldeyde dehydrogenase (mito) (MMIMACTD_m)
   MMh2o + MMnad + MMim4act => 2 MMh + MMnadh + MMim4ac  (mitochondrion)
   Genes: 11669.1 or 212647.1 or 212647.2 or 72535.1